One subsystem of The Consensus Genome-Scale Metabolic Model of Yeast (hongzhonglu/digital_cell_course), a genome-scale metabolic model of Saccharomyces cerevisiae S288C: 10 reactions and 11 genes.

reaction | equation | compartment | EC | gene rule | PMID
alanine glyoxylate aminotransferase | glyoxylate + L-alanine -> L-glycine + pyruvate | cytoplasm | 2.6.1.44 | AGX1 | -
aspartate transaminase | 2-oxoglutarate + L-aspartate <-> L-glutamate + oxaloacetate | peroxisome | 2.6.1.1 | AAT2 | 9288922
Monoamide of a dicarboxylic acid amidohydrolase | H2O + 2-Oxoglutaramate <-> 2-oxoglutarate + ammonium | cytoplasm | 3.5.1.3 | NIT3 | -
4-aminobutyrate transaminase | 2-oxoglutarate + gamma-aminobutyrate -> L-glutamate + succinic semialdehyde | cytoplasm | 2.6.1.19 | UGA1 | 10590462
aspartate transaminase | 2-oxoglutarate + L-aspartate <-> L-glutamate + oxaloacetate | cytoplasm | 2.6.1.1 | AAT2 | 1859361
glutamate decarboxylase | H+ + L-glutamate -> CO2 + gamma-aminobutyrate | cytoplasm | 4.1.1.15 | GAD1 | 11031268
glutamine synthetase | ammonium + ATP + L-glutamate -> ADP + H+ + L-glutamine + phosphate | cytoplasm | 6.3.1.2 | GLN1 | 9611819
asparagine synthase (glutamine-hydrolysing) | ATP + H2O + L-aspartate + L-glutamine -> AMP + diphosphate + H+ + L-asparagine + L-glutamate | cytoplasm | 6.3.5.4 | ASN2 or ASN1 | 9881155
succinate-semialdehyde dehydrogenase (NADP) | H2O + NADP(+) + succinic semialdehyde -> 2 H+ + NADPH + succinate | cytoplasm | 1.2.1.16 | UGA2 | 11031268
glutamate dehydrogenase (NADP) | 2-oxoglutarate + ammonium + H+ + NADPH -> H2O + L-glutamate + NADP(+) | cytoplasm | 1.4.1.4 | GDH3 or GDH1 | -

Genes: UGA1, AGX1, ASN2, ASN1, AAT2, GAD1, GDH3, GDH1, GLN1, UGA2, NIT3

Subsystem: Alanine, aspartate and glutamate metabolism